A KEGG organism pathway
Organism: Francisella philomiragia subsp. philomiragia ATCC 25015 O#319L (Prokaryotes > Bacteria > other Gammaproteobacteria > Francisella)
Genes are placed on KEGG's reference pathway by orthology. The organism may not use every step.

Genes:
- nth (BZ13_431): endonuclease III [K10773; EC 3.2.2.-, 4.2.99.18]
- ung (BZ13_816): uracil-DNA glycosylase [K03648; EC 3.2.2.27]
- mutM (BZ13_1837): DNA-formamidopyrimidine glycosylase [K10563; EC 3.2.2.23, 4.2.99.18]
- BZ13_1928: methyladenine glycosylase family protein [K01246; EC 3.2.2.20]
- xth (BZ13_212): exodeoxyribonuclease III [K01142; EC 3.1.11.2]
- polA (BZ13_1024): DNA polymerase I [K02335; EC 2.7.7.7]
- recJ (BZ13_1803): single-stranded-DNA-specific exonuclease RecJ [K07462; EC 3.1.-.-]
- ligA (BZ13_660): DNA ligase, NAD-dependent [K01972; EC 6.5.1.2]

Name of this pathway: Base excision repair - Francisella philomiragia subsp. philomiragia ATCC 25015 O#319L
KEGG pathway fpt03410
Class: Genetic Information Processing > Replication and repair

Base excision repair (BER) is the predominant DNA damage repair pathway for the processing of small base lesions, derived from oxidation and alkylation damages. BER is normally defined as DNA repair initiated by lesion-specific DNA glycosylases and completed by either of the two sub-pathways: short-patch BER where only one nucleotide is replaced and long-patch BER where 2-13 nucleotides are replaced. Each sub-pathway of BER relies on the formation of protein complexes that assemble at the site of the DNA lesion and facilitate repair in a coordinated fashion. This process of complex formation appears to provide an increase in specificity and efficiency to the BER pathway, thereby facilitating the maintenance of genome integrity by preventing the accumulation of highly toxic repair intermediates.
